# Biosynthesis of secondary metabolites - Halorubrum sp. 2020YC2 (part 1 of 2)
KEGG pathway hazz01110
Organism: Halorubrum sp. 2020YC2 (Prokaryotes > Archaea > Methanobacteriota > Halorubrum)
Derived from the reference map by orthology, which does not show that the pathway is active here.
Class: Pathway map

## Valine/isoleucine biosynthesis, pyruvate => valine / 2-oxobutanoate => isoleucine (module M00019, complete in this genome)
Step 1: Pyruvate <=> (S)-2-Acetolactate. (S)-2-Acetolactate + CO2 <=> 2 Pyruvate (R00226, EC 2.2.1.6). Catalysed by acetolactate synthase I/II/III large subunit: ilvB (KI388_03680), KI388_06905; acetolactate synthase I/III small subunit: ilvN (KI388_03685).
Step 2: (S)-2-Acetolactate <=> 3-Hydroxy-3-methyl-2-oxobutanoic acid (R05071, EC 1.1.1.86). Catalysed by ketol-acid reductoisomerase: ilvC (KI388_03690).
Step 3: 3-Hydroxy-3-methyl-2-oxobutanoic acid <=> (R)-2,3-Dihydroxy-3-methylbutanoate. (R)-2,3-Dihydroxy-3-methylbutanoate + NADP+ <=> 3-Hydroxy-3-methyl-2-oxobutanoic acid + NADPH + H+ (R04440, EC 1.1.1.86). Catalysed by ketol-acid reductoisomerase: ilvC.
* Alternative to steps 2-3: (S)-2-Acetolactate => (R)-2,3-Dihydroxy-3-methylbutanoate. (R)-2,3-Dihydroxy-3-methylbutanoate + NADP+ <=> (S)-2-Acetolactate + NADPH + H+ (R04439, EC 1.1.1.86). Catalysed by ketol-acid reductoisomerase: ilvC.
Step 4: (R)-2,3-Dihydroxy-3-methylbutanoate <=> 3-Methyl-2-oxobutanoic acid. (R)-2,3-Dihydroxy-3-methylbutanoate <=> 3-Methyl-2-oxobutanoic acid + H2O (R04441, EC 4.2.1.9). Catalysed by dihydroxy-acid dehydratase: ilvD (KI388_05400).
Step 5: 3-Methyl-2-oxobutanoic acid <=> L-Valine. L-Valine + 2-Oxoglutarate <=> 3-Methyl-2-oxobutanoic acid + L-Glutamate (R01214, EC 2.6.1.42). Catalysed by branched-chain amino acid aminotransferase: KI388_01315, KI388_14765.
Step 6: New starting compound: 2-Oxobutanoate <=> (S)-2-Aceto-2-hydroxybutanoate. Pyruvate + 2-Oxobutanoate <=> (S)-2-Aceto-2-hydroxybutanoate + CO2 (R08648, EC 2.2.1.6). Catalysed by acetolactate synthase I/II/III large subunit: ilvB, KI388_06905; acetolactate synthase I/III small subunit: ilvN.
Step 7: (S)-2-Aceto-2-hydroxybutanoate <=> (R)-3-Hydroxy-3-methyl-2-oxopentanoate (R05069, EC 1.1.1.86). Catalysed by ketol-acid reductoisomerase: ilvC.
Step 8: (R)-3-Hydroxy-3-methyl-2-oxopentanoate <=> (R)-2,3-Dihydroxy-3-methylpentanoate. (R)-2,3-Dihydroxy-3-methylpentanoate + NADP+ <=> (R)-3-Hydroxy-3-methyl-2-oxopentanoate + NADPH + H+ (R05068, EC 1.1.1.86). Catalysed by ketol-acid reductoisomerase: ilvC.
Step 9: (R)-2,3-Dihydroxy-3-methylpentanoate <=> (S)-3-Methyl-2-oxopentanoic acid. (R)-2,3-Dihydroxy-3-methylpentanoate <=> (S)-3-Methyl-2-oxopentanoic acid + H2O (R05070, EC 4.2.1.9). Catalysed by dihydroxy-acid dehydratase: ilvD.
Step 10: (S)-3-Methyl-2-oxopentanoic acid <=> L-Isoleucine. L-Isoleucine + 2-Oxoglutarate <=> (S)-3-Methyl-2-oxopentanoic acid + L-Glutamate (R02199, EC 2.6.1.42). Catalysed by branched-chain amino acid aminotransferase: KI388_01315, KI388_14765.

## Histidine biosynthesis, PRPP => histidine (module M00026, complete in this genome)
Step 1: 5-Phospho-alpha-D-ribose 1-diphosphate <=> 1-(5-Phospho-D-ribosyl)-ATP. 1-(5-Phospho-D-ribosyl)-ATP + Diphosphate <=> ATP + 5-Phospho-alpha-D-ribose 1-diphosphate (R01071, EC 2.4.2.17). Catalysed by ATP phosphoribosyltransferase: KI388_12990.
Step 2: 1-(5-Phospho-D-ribosyl)-ATP <=> Phosphoribosyl-AMP. 1-(5-Phospho-D-ribosyl)-ATP + H2O <=> Phosphoribosyl-AMP + Diphosphate (R04035, EC 3.6.1.31). Catalysed by phosphoribosyl-ATP pyrophosphohydrolase: hisE (KI388_14965).
Step 3: Phosphoribosyl-AMP <=> 5-(5-Phospho-D-ribosylaminoformimino)-1-(5-phosphoribosyl)-imidazole-4-carboxamide. Phosphoribosyl-AMP + H2O <=> 5-(5-Phospho-D-ribosylaminoformimino)-1-(5-phosphoribosyl)-imidazole-4-carboxamide (R04037, EC 3.5.4.19). Catalysed by phosphoribosyl-AMP cyclohydrolase: hisI (KI388_09745).
Step 4: 5-(5-Phospho-D-ribosylaminoformimino)-1-(5-phosphoribosyl)-imidazole-4-carboxamide <=> N-(5'-Phospho-D-1'-ribulosylformimino)-5-amino-1-(5''-phospho-D-ribosyl)-4-imidazolecarboxamide (R04640, EC 5.3.1.16). Catalysed by phosphoribosylformimino-5-aminoimidazole carboxamide ribotide isomerase: KI388_13195.
Step 5: N-(5'-Phospho-D-1'-ribulosylformimino)-5-amino-1-(5''-phospho-D-ribosyl)-4-imidazolecarboxamide <=> D-erythro-1-(Imidazol-4-yl)glycerol 3-phosphate. N-(5'-Phospho-D-1'-ribulosylformimino)-5-amino-1-(5''-phospho-D-ribosyl)-4-imidazolecarboxamide + L-Glutamine <=> D-erythro-1-(Imidazol-4-yl)glycerol 3-phosphate + 1-(5'-Phosphoribosyl)-5-amino-4-imidazolecarboxamide + L-Glutamate (R04558, EC 4.3.2.10). Catalysed by imidazole glycerol-phosphate synthase subunit HisF: hisF (KI388_01265); imidazole glycerol-phosphate synthase subunit HisH: hisH (KI388_15025).
Step 6: D-erythro-1-(Imidazol-4-yl)glycerol 3-phosphate <=> 3-(Imidazol-4-yl)-2-oxopropyl phosphate. D-erythro-1-(Imidazol-4-yl)glycerol 3-phosphate <=> 3-(Imidazol-4-yl)-2-oxopropyl phosphate + H2O (R03457, EC 4.2.1.19). Catalysed by imidazoleglycerol-phosphate dehydratase: hisB (KI388_13190).
Step 7: 3-(Imidazol-4-yl)-2-oxopropyl phosphate <=> L-Histidinol phosphate. L-Histidinol phosphate + 2-Oxoglutarate <=> 3-(Imidazol-4-yl)-2-oxopropyl phosphate + L-Glutamate (R03243, EC 2.6.1.9). Catalysed by histidinol-phosphate aminotransferase: KI388_05095.
Step 8: L-Histidinol phosphate <=> L-Histidinol. L-Histidinol phosphate + H2O <=> L-Histidinol + Orthophosphate (R03013, EC 3.1.3.15). Catalysed by histidinol-phosphatase (PHP family): KI388_05950.
Step 9: L-Histidinol <=> L-Histidinal. L-Histidinol + NAD+ <=> L-Histidinal + NADH + H+ (R03012, EC 1.1.1.23). Catalysed by histidinol dehydrogenase: hisD (KI388_12105).
Step 10: L-Histidinal <=> L-Histidine. L-Histidinal + H2O + NAD+ <=> L-Histidine + NADH + H+ (R01163, EC 1.1.1.23). Catalysed by histidinol dehydrogenase: hisD.

## C5 isoprenoid biosynthesis, mevalonate pathway, archaea (module M00849, complete in this genome)
Step 1: Acetyl-CoA <=> Acetoacetyl-CoA. 2 Acetyl-CoA <=> CoA + Acetoacetyl-CoA (R00238, EC 2.3.1.16, 2.3.1.9). Catalysed by acetyl-CoA C-acetyltransferase: KI388_01770, KI388_04995; acetyl-CoA acyltransferase: KI388_07870.
Step 2: Acetoacetyl-CoA + Acetyl-CoA <=> (S)-3-Hydroxy-3-methylglutaryl-CoA. (S)-3-Hydroxy-3-methylglutaryl-CoA + CoA <=> Acetyl-CoA + H2O + Acetoacetyl-CoA (R01978, EC 2.3.3.10). Catalysed by hydroxymethylglutaryl-CoA synthase: KI388_11440.
Step 3: (S)-3-Hydroxy-3-methylglutaryl-CoA <=> (R)-Mevalonate. (R)-Mevalonate + CoA + 2 NADP+ <=> (S)-3-Hydroxy-3-methylglutaryl-CoA + 2 NADPH + 2 H+ (R02082, EC 1.1.1.34). Catalysed by hydroxymethylglutaryl-CoA reductase (NADPH): hmgA (KI388_09390).
Step 4: (R)-Mevalonate <=> (R)-5-Phosphomevalonate. ATP + (R)-Mevalonate <=> ADP + (R)-5-Phosphomevalonate (R02245, EC 2.7.1.36). Catalysed by mevalonate kinase: mvk (KI388_08780).
Step 5: (R)-5-Phosphomevalonate <=> trans-Anhydromevalonate 5-phosphate. Reaction R12894. No gene is listed for this step.
Step 6: trans-Anhydromevalonate 5-phosphate <=> Isopentenyl phosphate. Reaction R12895. No gene is listed for this step.
* Alternative to steps 5-6: (R)-5-Phosphomevalonate <=> Isopentenyl phosphate. (R)-5-Phosphomevalonate + ATP <=> Isopentenyl phosphate + ADP + Orthophosphate + CO2 (R10561, EC 4.1.1.99). Catalysed by phosphomevalonate decarboxylase: KI388_06040.
Step 7: From the product of step 3: (R)-Mevalonate <=> (R)-Mevalonate 3-phosphate. Reaction R10779. No gene is listed for this step.
Step 8: (R)-Mevalonate 3-phosphate <=> (R)-Mevalonate 3,5-bisphosphate. Reaction R10780. No gene is listed for this step.
Step 9: (R)-Mevalonate 3,5-bisphosphate <=> Isopentenyl phosphate. Reaction R10781. No gene is listed for this step.
Step 10: Isopentenyl phosphate <=> Isopentenyl diphosphate. ATP + Isopentenyl phosphate <=> ADP + Isopentenyl diphosphate (R10093, EC 2.7.4.26). Catalysed by isopentenyl phosphate kinase: KI388_08785.
Step 11: Isopentenyl diphosphate <=> Dimethylallyl diphosphate (R01123, EC 5.3.3.2). Catalysed by isopentenyl-diphosphate Delta-isomerase: KI388_04035.

## Tryptophan biosynthesis, chorismate => tryptophan (module M00023, complete in this genome)
Step 1: Chorismate <=> Anthranilate. Chorismate + Ammonia <=> Anthranilate + Pyruvate + H2O (R00985, EC 4.1.3.27). Catalysed by anthranilate synthase component I: KI388_01325, trpE (KI388_03940); anthranilate synthase component II: KI388_01320, KI388_03945. Alternatively: Chorismate + L-Glutamine <=> Anthranilate + Pyruvate + L-Glutamate (R00986, EC 4.1.3.27). Catalysed by anthranilate synthase component I: KI388_01325, trpE; anthranilate synthase component II: KI388_01320, KI388_03945.
Step 2: Anthranilate <=> N-(5-Phospho-D-ribosyl)anthranilate. N-(5-Phospho-D-ribosyl)anthranilate + Diphosphate <=> Anthranilate + 5-Phospho-alpha-D-ribose 1-diphosphate (R01073, EC 2.4.2.18). Catalysed by anthranilate phosphoribosyltransferase: trpD (KI388_03930), KI388_14245.
Step 3: N-(5-Phospho-D-ribosyl)anthranilate <=> 1-(2-Carboxyphenylamino)-1-deoxy-D-ribulose 5-phosphate (R03509, EC 5.3.1.24). Catalysed by phosphoribosylanthranilate isomerase: KI388_03935.
Step 4: 1-(2-Carboxyphenylamino)-1-deoxy-D-ribulose 5-phosphate <=> Indoleglycerol phosphate. 1-(2-Carboxyphenylamino)-1-deoxy-D-ribulose 5-phosphate <=> Indoleglycerol phosphate + CO2 + H2O (R03508, EC 4.1.1.48). Catalysed by indole-3-glycerol phosphate synthase: KI388_05350.
Step 5: Indoleglycerol phosphate <=> L-Tryptophan. L-Serine + Indoleglycerol phosphate <=> L-Tryptophan + D-Glyceraldehyde 3-phosphate + H2O (R02722, EC 4.2.1.20). Catalysed by tryptophan synthase alpha chain: KI388_05340; tryptophan synthase beta chain: trpB (KI388_05345).

## Threonine biosynthesis, aspartate => homoserine => threonine (module M00018, complete in this genome)
Step 1: L-Aspartate <=> 4-Phospho-L-aspartate. ATP + L-Aspartate <=> ADP + 4-Phospho-L-aspartate (R00480, EC 2.7.2.4). Catalysed by aspartate kinase: KI388_13530.
Step 2: 4-Phospho-L-aspartate <=> L-Aspartate 4-semialdehyde. L-Aspartate 4-semialdehyde + Orthophosphate + NADP+ <=> 4-Phospho-L-aspartate + NADPH + H+ (R02291, EC 1.2.1.11). Catalysed by aspartate-semialdehyde dehydrogenase: asd (KI388_08440).
Step 3: L-Aspartate 4-semialdehyde <=> L-Homoserine. L-Homoserine + NAD+ <=> L-Aspartate 4-semialdehyde + NADH + H+ (R01773, EC 1.1.1.3). Catalysed by homoserine dehydrogenase: KI388_14410. Alternatively: L-Homoserine + NADP+ <=> L-Aspartate 4-semialdehyde + NADPH + H+ (R01775, EC 1.1.1.3). Catalysed by homoserine dehydrogenase: KI388_14410.
Step 4: L-Homoserine <=> O-Phospho-L-homoserine. ATP + L-Homoserine <=> ADP + O-Phospho-L-homoserine (R01771, EC 2.7.1.39). Catalysed by homoserine kinase: KI388_09235.
Step 5: O-Phospho-L-homoserine <=> L-Threonine. O-Phospho-L-homoserine + H2O <=> L-Threonine + Orthophosphate (R01466, EC 4.2.3.1). Catalysed by threonine synthase: KI388_00265, KI388_06305, KI388_08930, KI388_13420.

## Bacterioruberin biosynthesis, archaea, lycopene => bacterioruberin (module M01041, complete in this genome)
Step 1: Lycopene <=> Dihydroisopentenyldehydrorhodopin. Dimethylallyl diphosphate + Lycopene + H2O <=> Dihydroisopentenyldehydrorhodopin + Diphosphate (R12285, EC 2.5.1.150). Catalysed by lycopene elongase/hydratase (dihydrobisanhydrobacterioruberin-forming): KI388_07985.
Step 2: Dihydroisopentenyldehydrorhodopin <=> Isopentenyldehydrorhodopin. Dihydroisopentenyldehydrorhodopin + Acceptor <=> Isopentenyldehydrorhodopin + Reduced acceptor (R12708, EC 1.3.99.37). Catalysed by 1-hydroxy-2-isopentenylcarotenoid 3,4-desaturase: crtI (KI388_01465), crtI (KI388_02585), crtI (KI388_07990).
Step 3: Isopentenyldehydrorhodopin <=> Dihydrobisanhydrobacterioruberin. Dimethylallyl diphosphate + Isopentenyldehydrorhodopin + H2O <=> Dihydrobisanhydrobacterioruberin + Diphosphate (R12286, EC 2.5.1.150). Catalysed by lycopene elongase/hydratase (dihydrobisanhydrobacterioruberin-forming): KI388_07985.
Step 4: Dihydrobisanhydrobacterioruberin <=> Bisanhydrobacterioruberin. Dihydrobisanhydrobacterioruberin + Acceptor <=> Bisanhydrobacterioruberin + Reduced acceptor (R12709, EC 1.3.99.37). Catalysed by 1-hydroxy-2-isopentenylcarotenoid 3,4-desaturase: crtI.
Step 5: Bisanhydrobacterioruberin <=> Monoanhydrobacterioruberin. Monoanhydrobacterioruberin <=> Bisanhydrobacterioruberin + H2O (R12712, EC 4.2.1.161). Catalysed by bisanhydrobacterioruberin hydratase: KI388_07980.
Step 6: Monoanhydrobacterioruberin <=> Bacterioruberin. Bacterioruberin <=> Monoanhydrobacterioruberin + H2O (R12711, EC 4.2.1.161). Catalysed by bisanhydrobacterioruberin hydratase: KI388_07980.

## Leucine biosynthesis, 2-oxoisovalerate => 2-oxoisocaproate (module M00432, complete in this genome)
Step 1: 3-Methyl-2-oxobutanoic acid + Acetyl-CoA <=> alpha-Isopropylmalate. alpha-Isopropylmalate + CoA <=> Acetyl-CoA + 3-Methyl-2-oxobutanoic acid + H2O (R01213, EC 2.3.3.13). Catalysed by 2-isopropylmalate synthase: KI388_03675.
Step 2: alpha-Isopropylmalate <=> (2R,3S)-3-Isopropylmalate. alpha-Isopropylmalate <=> 2-Isopropylmaleate + H2O (R03968, EC 4.2.1.33). Catalysed by 3-isopropylmalate/(R)-2-methylmalate dehydratase large subunit: leuC (KI388_03695); 3-isopropylmalate/(R)-2-methylmalate dehydratase small subunit: leuD (KI388_03700). Then: (2R,3S)-3-Isopropylmalate <=> 2-Isopropylmaleate + H2O (R04001, EC 4.2.1.33). Catalysed by 3-isopropylmalate/(R)-2-methylmalate dehydratase large subunit: leuC; 3-isopropylmalate/(R)-2-methylmalate dehydratase small subunit: leuD.
Step 3: (2R,3S)-3-Isopropylmalate => 4-Methyl-2-oxopentanoate. (2R,3S)-3-Isopropylmalate + NAD+ <=> (2S)-2-Isopropyl-3-oxosuccinate + NADH + H+ (R04426, EC 1.1.1.85). Catalysed by 3-isopropylmalate dehydrogenase: KI388_03705. Then: 4-Methyl-2-oxopentanoate + CO2 <=> (2S)-2-Isopropyl-3-oxosuccinate (R01652). Non-enzymatic.

## Heme biosynthesis, archaea, siroheme => heme (module M00847, complete in this genome)
Step 1: Siroheme <=> 12,18-Didecarboxysiroheme. Siroheme <=> 12,18-Didecarboxysiroheme + 2 CO2 (R12000, EC 4.1.1.111). Catalysed by siroheme decarboxylase: KI388_04160, KI388_14255.
Step 2: 12,18-Didecarboxysiroheme <=> Fe-coproporphyrin III (R12001). Catalysed by Fe-coproporphyrin III synthase: KI388_09580.
Step 3: Fe-coproporphyrin III <=> Heme. Fe-coproporphyrin III + 2 S-Adenosyl-L-methionine <=> Heme + 2 CO2 + 2 5'-Deoxyadenosine + 2 L-Methionine (R12002, EC 1.3.98.6). Catalysed by AdoMet-dependent heme synthase: KI388_04780. Alternatively: Fe-coproporphyrin III + 2 Hydrogen peroxide <=> Heme + 2 CO2 + 4 H2O (R11522, EC 1.3.98.5). Catalysed by hydrogen peroxide-dependent heme synthase: KI388_10905.

## C10-C20 isoprenoid biosynthesis, bacteria (module M00364, complete in this genome)
Step 1: Dimethylallyl diphosphate + Isopentenyl diphosphate <=> Geranyl diphosphate. Dimethylallyl diphosphate + Isopentenyl diphosphate <=> Diphosphate + Geranyl diphosphate (R01658, EC 2.5.1.1). Catalysed by geranylgeranyl diphosphate synthase, type I: KI388_00400, KI388_10430.
Step 2: Geranyl diphosphate + Isopentenyl diphosphate <=> trans,trans-Farnesyl diphosphate. Geranyl diphosphate + Isopentenyl diphosphate <=> Diphosphate + trans,trans-Farnesyl diphosphate (R02003, EC 2.5.1.10). Catalysed by geranylgeranyl diphosphate synthase, type I: KI388_00400, KI388_10430.
Step 3: trans,trans-Farnesyl diphosphate + Isopentenyl diphosphate <=> Geranylgeranyl diphosphate. trans,trans-Farnesyl diphosphate + Isopentenyl diphosphate <=> Diphosphate + Geranylgeranyl diphosphate (R02061, EC 2.5.1.29). Catalysed by geranylgeranyl diphosphate synthase, type I: KI388_00400, KI388_10430.

## Lysine biosynthesis, DAP aminotransferase pathway, aspartate => lysine (module M00527, partly present)
Step 1: L-Aspartate <=> 4-Phospho-L-aspartate. Reaction R00480 (KI388_13530), as in step 1 of module M00018.
Step 2: 4-Phospho-L-aspartate <=> L-Aspartate 4-semialdehyde. Reaction R02291 (asd), as in step 2 of module M00018.
Step 3: L-Aspartate 4-semialdehyde <=> (2S,4S)-4-Hydroxy-2,3,4,5-tetrahydrodipicolinate. L-Aspartate 4-semialdehyde + Pyruvate <=> (2S,4S)-4-Hydroxy-2,3,4,5-tetrahydrodipicolinate + H2O (R10147, EC 4.3.3.7). Catalysed by 4-hydroxy-tetrahydrodipicolinate synthase: dapA (KI388_02170).
Step 4: (2S,4S)-4-Hydroxy-2,3,4,5-tetrahydrodipicolinate <=> 2,3,4,5-Tetrahydrodipicolinate. 2,3,4,5-Tetrahydrodipicolinate + NAD+ + H2O <=> (2S,4S)-4-Hydroxy-2,3,4,5-tetrahydrodipicolinate + NADH + H+ (R04198, EC 1.17.1.8). Catalysed by 4-hydroxy-tetrahydrodipicolinate reductase: dapB (KI388_02165). Alternatively: 2,3,4,5-Tetrahydrodipicolinate + NADP+ + H2O <=> (2S,4S)-4-Hydroxy-2,3,4,5-tetrahydrodipicolinate + NADPH + H+ (R04199, EC 1.17.1.8). Catalysed by 4-hydroxy-tetrahydrodipicolinate reductase: dapB.
Step 5: 2,3,4,5-Tetrahydrodipicolinate <=> LL-2,6-Diaminoheptanedioate. Reaction R07613. No gene is listed for this step.
Step 6: LL-2,6-Diaminoheptanedioate <=> meso-2,6-Diaminoheptanedioate (R02735, EC 5.1.1.7). Catalysed by diaminopimelate epimerase: dapF (KI388_02150).
Step 7: meso-2,6-Diaminoheptanedioate <=> L-Lysine. meso-2,6-Diaminoheptanedioate <=> L-Lysine + CO2 (R00451, EC 4.1.1.20). Catalysed by diaminopimelate decarboxylase: lysA (KI388_02155).

## Siroheme biosynthesis, glutamyl-tRNA => siroheme (module M00846, partly present)
Step 1: L-Glutamyl-tRNA(Glu) <=> (S)-4-Amino-5-oxopentanoate. L-Glutamyl-tRNA(Glu) + NADPH + H+ <=> (S)-4-Amino-5-oxopentanoate + tRNA(Glu) + NADP+ (R04109, EC 1.2.1.70). Catalysed by glutamyl-tRNA reductase: hemA (KI388_04170).
Step 2: (S)-4-Amino-5-oxopentanoate <=> 5-Aminolevulinate. 5-Aminolevulinate <=> (S)-4-Amino-5-oxopentanoate (R02272, EC 5.4.3.8). Catalysed by glutamate-1-semialdehyde 2,1-aminomutase: KI388_13060.
Step 3: 5-Aminolevulinate <=> Porphobilinogen. 2 5-Aminolevulinate <=> Porphobilinogen + 2 H2O (R00036, EC 4.2.1.24). Catalysed by porphobilinogen synthase: hemB (KI388_13665).
Step 4: Porphobilinogen <=> Hydroxymethylbilane. 4 Porphobilinogen + H2O <=> Hydroxymethylbilane + 4 Ammonia (R00084, EC 2.5.1.61). Catalysed by hydroxymethylbilane synthase: hemC (KI388_10225).
Step 5: Hydroxymethylbilane <=> Uroporphyrinogen III. Hydroxymethylbilane <=> Uroporphyrinogen III + H2O (R03165, EC 4.2.1.75). Catalysed by uroporphyrinogen-III synthase: KI388_10235.
Step 6: Uroporphyrinogen III <=> Precorrin 2. 2 S-Adenosyl-L-methionine + Uroporphyrinogen III <=> 2 S-Adenosyl-L-homocysteine + Precorrin 2 (R03194, EC 2.1.1.107). Catalysed by uroporphyrin-III C-methyltransferase: cobA (KI388_10230).
Step 7: Precorrin 2 <=> Sirohydrochlorin. Precorrin 2 + NAD+ <=> Sirohydrochlorin + NADH + H+ (R03947, EC 1.3.1.76). Catalysed by precorrin-2 dehydrogenase: KI388_04165.
Step 8: Sirohydrochlorin <=> Siroheme. Reaction R02864. No gene is listed for this step.

## Menaquinone biosynthesis, chorismate (+ polyprenyl-PP) => menaquinol (module M00116, partly present)
Step 1: Chorismate <=> Isochorismate (R01717, EC 5.4.4.2). Catalysed by menaquinone-specific isochorismate synthase: KI388_06445.
Step 2: Isochorismate <=> 2-Succinyl-5-enolpyruvyl-6-hydroxy-3-cyclohexene-1-carboxylate. Isochorismate + 2-Oxoglutarate <=> 2-Succinyl-5-enolpyruvyl-6-hydroxy-3-cyclohexene-1-carboxylate + CO2 (R08165, EC 2.2.1.9). Catalysed by 2-succinyl-5-enolpyruvyl-6-hydroxy-3-cyclohexene-1-carboxylate synthase: menD (KI388_04815).
Step 3: 2-Succinyl-5-enolpyruvyl-6-hydroxy-3-cyclohexene-1-carboxylate <=> (1R,6R)-6-Hydroxy-2-succinylcyclohexa-2,4-diene-1-carboxylate. Reaction R08166. No gene is listed for this step.
Step 4: (1R,6R)-6-Hydroxy-2-succinylcyclohexa-2,4-diene-1-carboxylate <=> 2-Succinylbenzoate. 2-Succinylbenzoate + H2O <=> (1R,6R)-6-Hydroxy-2-succinylcyclohexa-2,4-diene-1-carboxylate (R04031, EC 4.2.1.113). Catalysed by o-succinylbenzoate synthase: KI388_03650.
Step 5: 2-Succinylbenzoate <=> 2-Succinylbenzoyl-CoA. ATP + 2-Succinylbenzoate + CoA <=> AMP + Diphosphate + 2-Succinylbenzoyl-CoA (R04030, EC 6.2.1.26). Catalysed by o-succinylbenzoate---CoA ligase: KI388_06495.
Step 6: 2-Succinylbenzoyl-CoA <=> 1,4-Dihydroxy-2-naphthoyl-CoA. 2-Succinylbenzoyl-CoA <=> 1,4-Dihydroxy-2-naphthoyl-CoA + H2O (R07263, EC 4.1.3.36). Catalysed by naphthoate synthase: KI388_09715.
Step 7: 1,4-Dihydroxy-2-naphthoyl-CoA <=> 1,4-Dihydroxy-2-naphthoate. Reaction R07262. No gene is listed for this step.
Step 8: 1,4-Dihydroxy-2-naphthoate + all-trans-Polyprenyl diphosphate <=> Demethylmenaquinol. all-trans-Polyprenyl diphosphate + 1,4-Dihydroxy-2-naphthoate <=> Demethylmenaquinol + Diphosphate + CO2 (R10757, EC 2.5.1.74). Catalysed by 1,4-dihydroxy-2-naphthoate polyprenyltransferase: KI388_03655.
Step 9: Demethylmenaquinol <=> Menaquinol. Reaction R09736. No gene is listed for this step.

## Shikimate pathway, phosphoenolpyruvate + erythrose-4P => chorismate (module M00022, partly present)
Step 1: Phosphoenolpyruvate + D-Erythrose 4-phosphate <=> 2-Dehydro-3-deoxy-D-arabino-heptonate 7-phosphate. Reaction R01826. No gene is listed for this step.
Step 2: 2-Dehydro-3-deoxy-D-arabino-heptonate 7-phosphate <=> 3-Dehydroquinate. Reaction R03083. No gene is listed for this step.
Step 3: 3-Dehydroquinate <=> 3-Dehydroshikimate. 3-Dehydroquinate <=> 3-Dehydroshikimate + H2O (R03084, EC 4.2.1.10). Catalysed by 3-dehydroquinate dehydratase I: KI388_01600.
Step 4: 3-Dehydroshikimate <=> Shikimate. Shikimate + NADP+ <=> 3-Dehydroshikimate + NADPH + H+ (R02413, EC 1.1.1.25). Catalysed by shikimate dehydrogenase: KI388_01345.
Step 5: Shikimate <=> Shikimate 3-phosphate. ATP + Shikimate <=> ADP + Shikimate 3-phosphate (R02412, EC 2.7.1.71). Catalysed by shikimate kinase: KI388_09650.
Step 6: Shikimate 3-phosphate <=> 5-O-(1-Carboxyvinyl)-3-phosphoshikimate. Phosphoenolpyruvate + Shikimate 3-phosphate <=> Orthophosphate + 5-O-(1-Carboxyvinyl)-3-phosphoshikimate (R03460, EC 2.5.1.19). Catalysed by 3-phosphoshikimate 1-carboxyvinyltransferase: aroA (KI388_01945).
Step 7: 5-O-(1-Carboxyvinyl)-3-phosphoshikimate <=> Chorismate. 5-O-(1-Carboxyvinyl)-3-phosphoshikimate <=> Chorismate + Orthophosphate (R01714, EC 4.2.3.5). Catalysed by chorismate synthase: aroC (KI388_04660).

## Glyoxylate cycle (module M00012, partly present)
Step 1: Acetyl-CoA + Oxaloacetate <=> Citrate. Citrate + CoA <=> Acetyl-CoA + H2O + Oxaloacetate (R00351, EC 2.3.3.5). Catalysed by 2-methylcitrate synthase: KI388_02300.
Step 2: Citrate <=> cis-Aconitate. Citrate <=> cis-Aconitate + H2O (R01325, EC 4.2.1.3). Catalysed by aconitate hydratase A / 2-methylisocitrate dehydratase: KI388_14205.
Step 3: cis-Aconitate <=> Isocitrate. Isocitrate <=> cis-Aconitate + H2O (R01900, EC 4.2.1.3). Catalysed by aconitate hydratase A / 2-methylisocitrate dehydratase: KI388_14205.
Step 4: Isocitrate <=> Glyoxylate. Isocitrate <=> Succinate + Glyoxylate (R00479, EC 4.1.3.1). Catalysed by isocitrate/methylisocitrate lyase: aceA (KI388_07850).
Step 5: Acetyl-CoA + Glyoxylate => (S)-Malate. Reaction R00472 or R00473 then R10612. No gene is listed for this step.
Step 6: (S)-Malate <=> Oxaloacetate. (S)-Malate + NAD+ <=> Oxaloacetate + NADH + H+ (R00342, EC 1.1.1.37). Catalysed by malate dehydrogenase: KI388_13355.

## Ornithine-ammonia cycle (module M00978, partly present)
Step 1: Ammonia <=> L-Glutamine. ATP + L-Glutamate + Ammonia <=> ADP + Orthophosphate + L-Glutamine (R00253, EC 6.3.1.2). Catalysed by glutamine synthetase: glnA (KI388_12470).
Step 2: L-Glutamine <=> Carbamoyl phosphate. 2 ATP + L-Glutamine + HCO3- + H2O <=> 2 ADP + Orthophosphate + L-Glutamate + Carbamoyl phosphate (R00575, EC 6.3.5.5). Catalysed by carbamoyl-phosphate synthase large subunit: carB (KI388_06835); carbamoyl-phosphate synthase small subunit: carA (KI388_11495).
Step 3: Carbamoyl phosphate <=> L-Citrulline. Carbamoyl phosphate + L-Ornithine <=> Orthophosphate + L-Citrulline (R01398, EC 2.1.3.3). Catalysed by ornithine carbamoyltransferase: argF (KI388_13105).
Step 4: L-Citrulline <=> N-(L-Arginino)succinate. ATP + L-Citrulline + L-Aspartate <=> AMP + Diphosphate + N-(L-Arginino)succinate (R01954, EC 6.3.4.5). Catalysed by argininosuccinate synthase: KI388_13065.
Step 5: N-(L-Arginino)succinate <=> L-Arginine. N-(L-Arginino)succinate <=> Fumarate + L-Arginine (R01086, EC 4.3.2.1). Catalysed by argininosuccinate lyase: argH (KI388_13070).
Step 6: L-Arginine <=> CO2 + Ammonia. Reaction R13308. No gene is listed for this step.

## Pantothenate biosynthesis, valine/L-aspartate => pantothenate (module M00119, partly present)
Step 1: L-Valine <=> 3-Methyl-2-oxobutanoic acid. Reaction R01214 (KI388_01315, KI388_14765), as in step 5 of module M00019.
Step 2: 3-Methyl-2-oxobutanoic acid <=> 2-Dehydropantoate. 5,10-Methylenetetrahydrofolate + 3-Methyl-2-oxobutanoic acid + H2O <=> Tetrahydrofolate + 2-Dehydropantoate (R01226, EC 2.1.2.11). Catalysed by 3-methyl-2-oxobutanoate hydroxymethyltransferase: panB (KI388_12190).
Step 3: 2-Dehydropantoate <=> (R)-Pantoate. (R)-Pantoate + NADP+ <=> 2-Dehydropantoate + NADPH + H+ (R02472, EC 1.1.1.169). Catalysed by 2-dehydropantoate 2-reductase: KI388_00270.
Step 4: New starting compound: L-Aspartate <=> beta-Alanine. L-Aspartate <=> beta-Alanine + CO2 (R00489, EC 4.1.1.11). Catalysed by tyrosine decarboxylase / aspartate 1-decarboxylase: mfnA (KI388_01525).
Step 5: (R)-Pantoate + beta-Alanine <=> Pantothenate. Reaction R02473. No gene is listed for this step.

## Phenylalanine biosynthesis, chorismate => phenylpyruvate => phenylalanine (module M00024, partly present)
Step 1: Chorismate <=> Prephenate (R01715, EC 5.4.99.5). Catalysed by chorismate mutase: KI388_09645.
Step 2: Prephenate <=> Phenylpyruvate. Prephenate <=> Phenylpyruvate + H2O + CO2 (R01373, EC 4.2.1.51). Catalysed by prephenate dehydratase: pheA (KI388_00590).
Step 3: Phenylpyruvate <=> L-Phenylalanine. L-Phenylalanine + 2-Oxoglutarate <=> Phenylpyruvate + L-Glutamate (R00694, EC 2.6.1.1, 2.6.1.9). Catalysed by aspartate aminotransferase: KI388_02930; histidinol-phosphate aminotransferase: KI388_05095.

## Zeaxanthin biosynthesis, lycopene => beta-carotene => zeaxanthin (module M01045, partly present)
Step 1: Lycopene <=> gamma-Carotene (R05341, EC 5.5.1.19). Catalysed by lycopene beta-cyclase: KI388_13160.
Step 2: gamma-Carotene <=> beta-Carotene (R03824, EC 5.5.1.19). Catalysed by lycopene beta-cyclase: KI388_13160.
Step 3: beta-Carotene <=> beta-Cryptoxanthin. Reaction R07558. No gene is listed for this step.
Step 4: beta-Cryptoxanthin <=> Zeaxanthin. Reaction R07559. No gene is listed for this step.

## Further reactions
* trans,trans-Farnesyl diphosphate <=> Presqualene diphosphate. 2 trans,trans-Farnesyl diphosphate <=> Diphosphate + Presqualene diphosphate (R00702, EC 2.5.1.21). Catalysed by farnesyl-diphosphate farnesyltransferase: KI388_03465.
* Presqualene diphosphate <=> Squalene. Presqualene diphosphate + NADPH + H+ <=> Diphosphate + Squalene + NADP+ (R02872, EC 2.5.1.21). Catalysed by farnesyl-diphosphate farnesyltransferase: KI388_03465.
* 3-Oxo-OPC8-CoA <=> OPC6-CoA. OPC6-CoA + Acetyl-CoA <=> CoA + 3-Oxo-OPC8-CoA (R07891, EC 2.3.1.16). Catalysed by acetyl-CoA acyltransferase: KI388_07870.
* 3-Oxo-OPC6-CoA <=> OPC4-CoA. OPC4-CoA + Acetyl-CoA <=> CoA + 3-Oxo-OPC6-CoA (R07895, EC 2.3.1.16). Catalysed by acetyl-CoA acyltransferase: KI388_07870.
* 3-Oxo-OPC4-CoA <=> (+)-7-Isojasmonic acid CoA. (+)-7-Isojasmonic acid CoA + Acetyl-CoA <=> CoA + 3-Oxo-OPC4-CoA (R07899, EC 2.3.1.16). Catalysed by acetyl-CoA acyltransferase: KI388_07870.
* Geranylgeranyl diphosphate <=> Prephytoene diphosphate. 2 Geranylgeranyl diphosphate <=> Diphosphate + Prephytoene diphosphate (R02065, EC 2.5.1.32). Catalysed by 15-cis-phytoene synthase: KI388_12095.
* Prephytoene diphosphate <=> 15-cis-Phytoene. Prephytoene diphosphate <=> Diphosphate + 15-cis-Phytoene (R04218, EC 2.5.1.32). Catalysed by 15-cis-phytoene synthase: KI388_12095.
* L-Glutamate <=> L-Glutamyl-tRNA(Glu). tRNA(Glu) + L-Glutamate + ATP <=> L-Glutamyl-tRNA(Glu) + Diphosphate + AMP (R05578, EC 6.1.1.17). Catalysed by glutamyl-tRNA synthetase: KI388_11480.
* 2-Phosphoglycolate <=> Glycolate. 2-Phosphoglycolate + H2O <=> Glycolate + Orthophosphate (R01334, EC 3.1.3.18). Catalysed by phosphoglycolate phosphatase: KI388_09485, KI388_12180; phosphoglycolate phosphatase: KI388_03855.
* Glyoxylate + L-Glutamate <=> 2-Oxoglutarate + Glycine. Glycine + 2-Oxoglutarate <=> Glyoxylate + L-Glutamate (R00372, EC 2.6.1.44). Catalysed by alanine-glyoxylate transaminase / serine-glyoxylate transaminase / serine-pyruvate transaminase: KI388_04715.
* Glycine <=> L-Serine. 5,10-Methylenetetrahydrofolate + Glycine + H2O <=> Tetrahydrofolate + L-Serine (R00945, EC 2.1.2.1). Catalysed by glycine hydroxymethyltransferase: KI388_10985.
* L-Serine + Glyoxylate <=> Hydroxypyruvate + Glycine (R00588, EC 2.6.1.45). Catalysed by alanine-glyoxylate transaminase / serine-glyoxylate transaminase / serine-pyruvate transaminase: KI388_04715.
* Glycine <=> Ammonia. Glycine + Tetrahydrofolate + NAD+ <=> 5,10-Methylenetetrahydrofolate + Ammonia + CO2 + NADH + H+ (R01221, EC 1.4.1.27). Catalysed by glycine cleavage system P protein (glycine dehydrogenase) subunit 1: gcvPA (KI388_08915); glycine cleavage system P protein (glycine dehydrogenase) subunit 2: gcvPB (KI388_08920); dihydrolipoyl dehydrogenase: lpdA (KI388_14340); glycine cleavage system T protein (aminomethyltransferase): KI388_00695, KI388_05435; glycine cleavage system H protein: gcvH (KI388_08910).
* D-Ribulose 5-phosphate <=> L-3,4-Dihydroxybutan-2-one 4-phosphate. D-Ribulose 5-phosphate <=> L-3,4-Dihydroxybutan-2-one 4-phosphate + Formate (R07281, EC 4.1.99.12). Catalysed by 3,4-dihydroxy 2-butanone 4-phosphate synthase: ribB (KI388_14770).
* 5-Amino-6-(1-D-ribitylamino)uracil + L-3,4-Dihydroxybutan-2-one 4-phosphate <=> 6,7-Dimethyl-8-(D-ribityl)lumazine. 5-Amino-6-(1-D-ribitylamino)uracil + L-3,4-Dihydroxybutan-2-one 4-phosphate <=> 6,7-Dimethyl-8-(D-ribityl)lumazine + 2 H2O + Orthophosphate (R04457, EC 2.5.1.78). Catalysed by 6,7-dimethyl-8-ribityllumazine synthase: ribH (KI388_02925).
* 6,7-Dimethyl-8-(D-ribityl)lumazine <=> Riboflavin. 2 6,7-Dimethyl-8-(D-ribityl)lumazine <=> Riboflavin + 5-Amino-6-(1-D-ribitylamino)uracil (R00066, EC 2.5.1.9). Catalysed by riboflavin synthase: KI388_14715.
* FMN <=> FAD. ATP + FMN <=> Diphosphate + FAD (R00161, EC 2.7.7.2). Catalysed by FAD synthetase: KI388_11260.
